Unassigned in Streptococcus anginosus ERR2221320
Subsystem of AGORA2 Streptococcus anginosus ERR2221320, a genome-scale metabolic model of Streptococcus anginosus ERR2221320, version 2.01. It holds 3 reactions and 4 genes.

reaction | equation | compartment | EC | gene rule | PMID
ATP:(R)-Glycerate 3-Phosphotransferase Ec:2.7.1.31 | ATP + D-glycerate → 3-Phospho-D-glycerate + ADP + H+ | cytosol | 2.7.1.31 | ERR2221320.contigs.RAST.CDS.1539 or ERR2221320.contigs.RAST.CDS.23 or ERR2221320.contigs.RAST.CDS.833 | -
Isocitrate:NADP+ Oxidoreductase (Decarboxylating) Ec:1.1.1.42 | Isocitrate + NADP+ ⇌ oxalatosuccinate(3-) + H+ + NADPH | cytosol | 1.1.1.42 | ERR2221320.contigs.RAST.CDS.483 | -
Oxalosuccinate:NADP+ Oxidoreductase (Decarboxylating) Ec:1.1.1.42 | oxalatosuccinate(3-) + H+ → 2-Oxoglutarate + CO2 | cytosol | 1.1.1.42 | ERR2221320.contigs.RAST.CDS.483 | -